One subsystem of AGORA2 Haemophilus parahaemolyticus G321, a genome-scale metabolic model of Haemophilus parahaemolyticus G321, version 2.01: 10 reactions and 9 genes.
Reactions are grouped by the subsystem they have in other AGORA2 strains.

reaction | equation | compartment | EC | gene rule | PMID
3-deoxy-D-arabino-heptulosonate 7-phosphate synthetase | D-Erythrose 4-phosphate + H2O + Phosphoenolpyruvate -> 2-Dehydro-3-deoxy-D-arabino-heptonate 7-phosphate + phosphate | cytoplasm | 4.1.2.15 | unknown gene and BN1185_RS00805 and unknown gene | -
3-dehydroquinate synthase | 2-Dehydro-3-deoxy-D-arabino-heptonate 7-phosphate -> 3-Dehydroquinate + phosphate | cytoplasm | 4.2.3.4 | BN1185_RS05550 | -
3-dehydroquinate dehydratase, irreversible | 3-Dehydroquinate -> 3-Dehydroshikimate + H2O | cytoplasm | 4.2.1.10 | BN1185_RS07175 | -
shikimate dehydrogenase | 3-Dehydroshikimate + H+ + NADPH <-> NADP+ + Shikimate | cytoplasm | 1.1.1.25 | BN1185_RS03475 | -
shikimate kinase | ATP + Shikimate -> ADP + H+ + Shikimate 5-phosphate | cytoplasm | 2.7.1.71 | BN1185_RS05545 | -
3-phosphoshikimate 1-carboxyvinyltransferase | Phosphoenolpyruvate + Shikimate 5-phosphate <-> 5-O-(1-Carboxyvinyl)-3-phosphoshikimate + phosphate | cytoplasm | 2.5.1.19 | BN1185_RS02695 | -
chorismate synthase | 5-O-(1-Carboxyvinyl)-3-phosphoshikimate -> chorismate + phosphate | cytoplasm | 4.2.3.5 | BN1185_RS00460 | -
L-arogenate:2-oxoglutarate aminotransferase | L-Arogenate + Oxaloacetate <-> L-aspartate + Prephenate | cytoplasm | 2.6.1.57 | BN1185_RS02055 | -
prephenate dehydratase | H+ + Prephenate -> CO2 + H2O + keto-phenylpyruvate | cytoplasm | 4.2.1.51 | BN1185_RS02675 | -
Phenylalanine Transaminase | 2-Oxoglutarate + L-phenylalanine <-> L-glutamate + keto-phenylpyruvate | cytoplasm | 2.6.1.1, 2.6.1.42, 2.6.1.5, 2.6.1.57, 2.6.1.58, 2.6.1.9 | unknown gene and BN1185_RS02055 | -

Subsystem: Phenylalanine metabolism